One subsystem of alpha_day_RS_DM (Subasree514/Flux_Simulations), a genome-scale metabolic model of an organism or community that the file does not name: 40 reactions.

1. 2.3.1.23-RXN:Lysophosphatidylcholine acyltransferase
   2-Lysophosphatidylcholines [endoplasmic reticulum] + Acyl_CoAs [plastid] <=> CO-A [plastid] + PHOSPHATIDYL-CHOLINE [endoplasmic reticulum]

2. RXN-9623:
   ATP + CO-A + Palmitate => AMP + PPi + PALMITYL_COA  (plastid)

3. ACSERLY-RXN:Cysteine synthase, EC 2.5.1.47
   O-Acetyl-L-serine + H2S => Acetate + L-Cysteine + H+  (plastid)

4. AIRCARBOXY-RXN:Phosphoribosylaminoimidazole carboxylase, EC 4.1.1.21
   5-PHOSPHORIBOSYL-5-AMINOIMIDAZOLE + H2CO3 => PHOSPHORIBOSYL-CARBOXY-AMINOIMIDAZOLE + H+ + H2O  (plastid)

5. HYPO Alpha-Beta-Oxidation
   2-KETOGLUTARATE + 2 ATP + 7 CO-A + phytenate + NADPH + 7 NAD + 8 OXYGEN-MOLECULE + 8 H2O => 3 ACETYL-COA + 2 AMP + 2 CARBON-DIOXIDE + 7 HYDROGEN-PEROXIDE + ISOBUTYRYL-COA + 7 NADH + NADP + 2 PPi + 3 PROPIONYL-COA + 7 H+ + Succinate  (peroxisome)

6. CELLULOSE-SYNTHASE-GDP-FORMING-RXN:Cellulose synthase (GDP-forming), EC 2.4.1.29
   GDP-D-GLUCOSE => CELLULOSE + GDP + H+  (cytoplasm)

7. CELLULOSE-SYNTHASE-UDP-FORMING-RXN:Cellulose synthase (UDP-forming), EC 2.4.1.12
   UDP_GLUCOSE => CELLULOSE + H+ + UDP  (cytoplasm)

8. DIACYLGLYCEROL-O-ACYLTRANSFERASE-RXN:diacylglycerol acyltransferase, EC 1.97.1.12
   1,2-Diacyl-sn-glycerol + Acyl_CoAs => CO-A + Triacylglycerols  (plastid)

9. GLYCOGENSYN-RXN:Starch (bacterial glycogen) synthase, EC 2.4.1.21
   ADP-D-GLUCOSE => ADP + H+ + STARCH  (plastid)

10. MANNOSE-6-PHOSPHATE-6-REDUCTASE-RXN_c
   MANNOSE-6P + NADPH + H+ => MANNITOL_1P + NADP  (cytoplasm)

11. MANNITOL-1-PHOSPHATASE-RXN_c
   MANNITOL_1P + H2O => D-Mannitol + Pi  (cytoplasm)

12. OROTATE-REDUCTASE-NADH-RXN
   DI-H-OROTATE + NAD => NADH + Orotate + H+  (plastid)

13. PGPPHOSPHA-RXN:Phosphatidylglycerophosphate phosphatase, EC 3.1.3.27
   L-1-PHOSPHATIDYL-GLYCEROL-P [plastid] + H+ [cytoplasm] + H2O [plastid] => L-1-PHOSPHATIDYL-GLYCEROL [plastid] + Pi [plastid]

14. PROTONATP_rev_vc
   ATP [cytoplasm] + H2O [cytoplasm] => ADP [cytoplasm] + H+ [vacuole] + Pi [cytoplasm]

15. RXN1G-395:Trans-delta-2-arachidoyl ACP reductase [NADH], EC 1.3.1.9
   NADH + H+ + trans-delta2-arachidoyl-ACPs => Arachidoyl-ACPs + NAD  (plastid)

16. Arachidoyl-ACP desaturase
   Arachidoyl-ACPs + OXYGEN-MOLECULE + 2 H+ + 2 Reduced_ferredoxins => Eicosenoyl-ACP + 2 Oxidized_ferredoxins + 2 H2O  (plastid)

17. RXN1G-445:3-ketoacyl-[acp] synthase, EC 2.3.1.41
   Arachidoyl-ACPs + MALONYL-COA + H+ => 3-oxo-behenoyl-ACPs + CARBON-DIOXIDE + CO-A  (plastid)

18. RXN1G-488:Trans-delta-2-behenoyl ACP reductase [NADH], EC 1.3.1.9
   NADH + H+ + trans-delta2-behenoyl-ACPs => Behenoyl-ACPs + NAD  (plastid)

19. RXN-1381:NIL, EC 2.3.1.15
   GLYCEROL-3P + Fatty_acyl_ACP => ACP + ACYL-SN-GLYCEROL-3P  (plastid)

20. MALONYL-COA-ACP-TRANSACYL-RXN:[Acyl-carrier protein] S-malonyltransferase, EC 2.3.1.39
   ACP [plastid] + MALONYL-COA [plastid] + H+ [cytoplasm] => CO-A [plastid] + MALONYL_ACP [plastid]

21. 2.3.1.180-RXN:Beta-ketoacyl-acyl-carrier-protein synthase III
   ACETYL-COA + MALONYL_ACP => Acetoacetyl_ACPs + CARBON-DIOXIDE + CO-A  (plastid)

22. RXN-9516:3-oxoacyl-[acyl-carrier protein] synthase, EC 2.3.1.41
   Butanoyl_ACPs + MALONYL_ACP => 3 oxo hexanoyl ACPs + ACP + CARBON-DIOXIDE  (plastid)

23. RXN-9523:3-oxoacyl-[acyl-carrier protein] synthase, EC 2.3.1.41
   Hexanoyl_ACPs + MALONYL_ACP => 3 Oxo octanoyl ACPs + ACP + CARBON-DIOXIDE  (plastid)

24. RXN-9527:3-oxoacyl-[acyl-carrier protein] synthase, EC 2.3.1.41
   MALONYL_ACP + Octanoyl_ACPs => 3 oxo decanoyl ACPs + ACP + CARBON-DIOXIDE  (plastid)

25. RXN-9531:3-oxoacyl-[acyl-carrier protein] synthase, EC 2.3.1.41
   Decanoyl_ACPs + MALONYL_ACP => 3 oxo dodecanoyl ACPs + ACP + CARBON-DIOXIDE  (plastid)

26. RXN-9535:3-oxoacyl-[acyl-carrier protein] synthase, EC 2.3.1.41
   Dodecanoyl_ACPs + MALONYL_ACP => 3 oxo myristoyl ACPs + ACP + CARBON-DIOXIDE  (plastid)

27. RXN-9539:3-oxoacyl-[acyl-carrier protein] synthase, EC 2.3.1.41
   MALONYL_ACP + Myristoyl_ACPs => 3 oxo palmitoyl ACPs + ACP + CARBON-DIOXIDE  (plastid)

28. 1-ACYLGLYCEROL-3-P-ACYLTRANSFER-RXN:1-acylglycerol-3-phosphate O-acyltransferase, EC 2.3.1.51
   ACYL-SN-GLYCEROL-3P + Fatty_acyl_ACP => ACP + L-PHOSPHATIDATE  (plastid)

29. RXN-3422, EC 2.1.1.68
   5-HYDROXY-FERULIC-ACID + S-ADENOSYLMETHIONINE => ADENOSYL-HOMO-CYS + H+ + SINAPATE  (cytoplasm)

30. RXN-7678:NIL, EC 1.1.1.294
   CHLOROPHYLL-B + NADPH => 7-hydroxychlorophyll a + NADP  (plastid)

31. RXN-7678:NIL, EC 1.1.1.294
   CHLOROPHYLL-B + NADH => 7-hydroxychlorophyll a + NAD  (plastid)

32. RXN-9104:NIL, EC 2.4.2.24
   UDP-D-XYLOSE => H+ + UDP + XYLAN  (cytoplasm)

33. RXN-9635:Octadec-2-enoyl-ACP reductase [NADH], EC 1.3.1.9
   NADH + Octadec-2-enoyl-ACPs + H+ => NAD + Stearoyl-ACPs  (plastid)

34. RXN1G-368:3-ketoacyl-[acp] synthase, EC 2.3.1.41
   MALONYL-COA + H+ + Stearoyl-ACPs => 3-oxo-arachidoyl-ACPs + CARBON-DIOXIDE + CO-A  (plastid)

35. RXN-7903:stearoyl-ACP desaturase
   OXYGEN-MOLECULE + 2 H+ + 2 Reduced_ferredoxins + Stearoyl-ACPs => Oleoyl-ACPs + 2 Oxidized_ferredoxins + 2 H2O  (plastid)

36. Oleoyl-ACP desaturase
   OXYGEN-MOLECULE + Oleoyl-ACPs + 2 H+ + 2 Reduced_ferredoxins => Octadecadienoyl-ACP + 2 Oxidized_ferredoxins + 2 H2O  (plastid)

37. Octadecadienoyl-ACP desaturase
   OXYGEN-MOLECULE + Octadecadienoyl-ACP + 2 H+ + 2 Reduced_ferredoxins => Octadecatrienoyl-ACP + 2 Oxidized_ferredoxins + 2 H2O  (plastid)

38. palmitoyl-ACP desaturase
   OXYGEN-MOLECULE + 2 H+ + Palmitoyl_ACPs + 2 Reduced_ferredoxins => 2 Oxidized_ferredoxins + Palmitoleoyl-ACP + 2 H2O  (plastid)

39. palmitoleoyl-ACP desaturase
   OXYGEN-MOLECULE + 2 H+ + Palmitoleoyl-ACP + 2 Reduced_ferredoxins => 2 Oxidized_ferredoxins + 2 H2O + hexadecadienoate ACP  (plastid)

40. hexadecadienoate ACP desaturase
   OXYGEN-MOLECULE + 2 H+ + 2 Reduced_ferredoxins + hexadecadienoate ACP => 2 Oxidized_ferredoxins + 2 H2O + hexadecatrienoate ACP  (plastid)

Subsystem: [array([], dtype='<U1')]